One subsystem of KBase model GCF_000025405.2, a genome-scale metabolic model of Pantoea ananatis LMG 20103: 14 reactions and 27 genes.
The model file names no subsystems; reactions are grouped by the subsystem or pathway that their identifiers have in BiGG, VMH, KEGG or MetaCyc, so a group may be only a fragment of its pathway.

reaction | equation | compartment | EC | gene rule | PMID
nitrite transport in via proton symport, reversible | H+ [extracellular space] + Nitrite [extracellular space] ⇌ H+ [cytosol] + Nitrite [cytosol] | several | - | PANA_RS14960 and PANA_RS14965 | -
Cadmium-translocating P-type ATPase | H2O [cytosol] + ATP [cytosol] + Cd2+ [cytosol] → ADP [cytosol] + Phosphate [cytosol] + H+ [cytosol] + Cd2+ [extracellular space] | several | 3.6.3.3, 3.6.3.46, 3.A.3.-.- | PANA_RS05335 and PANA_RS18940 | -
FMNH2-dependent monooxygenase (sulfoacetate) | O2 + FMNH2 + Sulfoacetate → H2O + Glyoxalate + FMN + H+ + Sulfite | cytosol | - | PANA_RS11395 | -
iron (II) transport via ABC system | H2O [cytosol] + ATP [cytosol] + Fe2+ [extracellular space] → ADP [cytosol] + Phosphate [cytosol] + H+ [cytosol] + Fe2+ [cytosol] | several | - | PANA_RS02020 | -
phosphate-transporting ATPase | H2O [cytosol] + ATP [cytosol] + Phosphate [extracellular space] ⇌ ADP [cytosol] + 2 Phosphate [cytosol] + H+ [cytosol] | several | 3.6.3.27, 3.A.1.7.-, 7.3.2.1 | PANA_RS14375 and PANA_RS14370 and PANA_RS00165 and PANA_RS00155 and PANA_RS14380 and PANA_RS00160 and PANA_RS00170 | -
zinc transport via ABC system | H2O [cytosol] + ATP [cytosol] + Zn2+ [extracellular space] → ADP [cytosol] + Phosphate [cytosol] + Zn2+ [cytosol] + H+ [cytosol] | several | 3.A.1.15.-, 7.2.2.s | PANA_RS05230 and PANA_RS11170 and PANA_RS11165 and PANA_RS05225 and PANA_RS11160 and PANA_RS05220 | -
K(+)-importing ATPase | H2O [cytosol] + ATP [cytosol] + K+ [extracellular space] → ADP [cytosol] + Phosphate [cytosol] + H+ [cytosol] + K+ [cytosol] | several | 3.6.3.10, 3.6.3.12, 7.2.2.d | PANA_RS19235 or PANA_RS19240 or PANA_RS19230 | -
FMN-dependent monooxygenase (taurine) | O2 + Taurine + FMNH2 → H2O + FMN + H+ + Sulfite + Aminoacetaldehyde | cytosol | 1.14.14.5 | PANA_RS11395 | -
sulfate-transporting ATPase | H2O [cytosol] + ATP [cytosol] + Sulfate [extracellular space] → ADP [cytosol] + Phosphate [cytosol] + Sulfate [cytosol] + H+ [cytosol] | several | 3.6.3.25 | PANA_RS14020 or (PANA_RS14060 and PANA_RS14070 and PANA_RS14065 and PANA_RS14075) | -
ATP phosphohydrolase (ferric-ion-transporting) | H2O [cytosol] + ATP [cytosol] + fe3 [extracellular space] → ADP [cytosol] + Phosphate [cytosol] + H+ [cytosol] + fe3 [cytosol] | several | 3.6.3.30, 7.2.2.e | - | -
Mercury (Hg+2) ABC transporter | H2O [cytosol] + ATP [cytosol] + Hg2+ [cytosol] → ADP [cytosol] + Phosphate [cytosol] + H+ [cytosol] + Hg2+ [extracellular space] | several | - | PANA_RS05335 and PANA_RS18940 | -
FMNH2-dependent monooxygenase (ethanesulfonate) | O2 + FMNH2 + ethanesulfonate → H2O + FMN + H+ + Acetaldehyde + Sulfite | cytosol | - | PANA_RS11395 | -
thiosulfate transport via ABC system | H2O [cytosol] + ATP [cytosol] + H2S2O3 [extracellular space] → ADP [cytosol] + Phosphate [cytosol] + H+ [cytosol] + H2S2O3 [cytosol] | several | 3.6.3.25, 7.3.2.d | PANA_RS14075 or PANA_RS14060 | -
FMNH2-dependent monooxygenase | O2 + FMNH2 + Isethionate → H2O + FMN + H+ + Sulfite + Glycolaldehyde | cytosol | 1.14.14.5 | PANA_RS11395 | -

Genes: PANA_RS14960, PANA_RS14965, PANA_RS05335, PANA_RS18940, PANA_RS11395, PANA_RS02020, PANA_RS14375, PANA_RS14370, PANA_RS00165, PANA_RS00155, PANA_RS14380, PANA_RS00160, PANA_RS00170, PANA_RS05230, PANA_RS11170, PANA_RS11165, PANA_RS05225, PANA_RS11160, PANA_RS05220, PANA_RS19235, PANA_RS19240, PANA_RS19230, PANA_RS14020, PANA_RS14060, PANA_RS14070, PANA_RS14065, PANA_RS14075

Subsystem: Inorganic Ion Transport and Metabolism